One subsystem of Stanieria-Cyanosphaera (paromita98/RECONSTRUCTION-OF-GENOME-SCALE-METABOLIC-MODEL), a genome-scale metabolic model of Stanieria cyanosphaera: 6 reactions and 2 genes.

- UDP-N-acetylglucosamine + HMA → UDP-3-O-(beta-hydroxymyristoyl)-N-acetylglucosamine + ACP in the cytosol. (R)-3-Hydroxytetradecanoly-[acyl-carrier-protein]:UDP-N-acetyl-glucosamine 3-O-(3-hydroxytetradecanoyl)transferase (EC 2.3.1.129), encoded by NC_019748_1_4233233_4232466. KEGG R04567; MetaNetX MNXR105028.
- H2O + UDP-3-O-(beta-hydroxymyristoyl)-N-acetylglucosamine ⇌ Acetate + UDP-3-O-(beta-hydroxymyristoyl)-D-glucosamine in the cytosol. UDP-3-O-[(3R)-3-hydroxymyristoyl]-N-acetylglucosamine amidohydrolase (EC 3.5.1.108), no gene assigned. KEGG R04587; MetaNetX MNXR105110.
- UDP-3-O-(beta-hydroxymyristoyl)-D-glucosamine + HMA → H+ + UDP-2,3-bis(3-hydroxytetradecanoyl)glucosamine + ACP in the cytosol. (3R)-3-hydroxymyristoyl-[acyl-carrier protein]:UDP-3-O-[(3R)-3-hydroxymyristoyl]-alpha-D-glucosamine N-acetyltransferase (EC 2.3.1.191), no gene assigned. KEGG R04550; MetaNetX MNXR105007.
- H2O + UDP-2,3-bis(3-hydroxytetradecanoyl)glucosamine → 2 H+ + UMP + Lipid X in the cytosol. UDP-2,3-bis[(3R)-3-hydroxymyristoyl]-alpha-D-glucosamine 2,3-bis[(3R)-3-hydroxymyristoyl]-beta-D-glucosaminyl 1-phosphate phosphohydrolase (EC 3.6.1.54), no gene assigned. KEGG R04549; MetaNetX MNXR105170.
- UDP-2,3-bis(3-hydroxytetradecanoyl)glucosamine + Lipid X ⇌ UDP + Lipid A disaccharide in the cytosol. UDP-2,3-bis(3-hydroxytetradecanoyl)glucosamine:2,3-bis-(3-hydroxytetradecanoyl)-alpha-D-glucosaminyl-1-phosphate 2,3-bis(3-hydroxytetradecanoyl)-glucosaminyltransferase (EC 2.4.1.182), encoded by NC_019748_1_4232447_4231299. KEGG R04606; MetaNetX MNXR101119.
- ATP + Lipid A disaccharide → H+ + ADP + Lipid IV(A) in the cytosol. ATP:2,3,2',3'-tetrakis(3-hydroxytetradecanoyl)-D-glucosaminyl-beta-D-1,6-glucosaminyl-alpha-phosphate 4-O'-phosphotransferase (EC 2.7.1.130), no gene assigned. KEGG R04657; MetaNetX MNXR104762.

Genes: NC_019748_1_4232447_4231299, NC_019748_1_4233233_4232466

Subsystem: lipid IVA biosynthesis (P. gingivalis)